Genome-scale model of Yarrowia lipolytica W29 (Ampholyt/ppa-yli-comparison): Fatty acid degradation
Organism: Yarrowia lipolytica
95 reactions and 20 genes.

- 3-oxooctadecanoyl-CoA_C39H68N7O18P3S + coenzyme A_C21H36N7O16P3S -> acetyl-CoA_C23H38N7O17P3S + palmitoyl-CoA_C37H66N7O17P3S in the peroxisomal. acetyl-CoA C-acyltransferase (palmitoyl-CoA) (EC 2.3.1.16), encoded by COBRAProtein82.
- palmitoyl-CoA_C37H66N7O17P3S + oxygen_O2 -> hydrogen peroxide_H2O2 + hexadec-2-enoyl-CoA_C37H64N7O17P3S in the peroxisomal. acyl-CoA oxidase (hexadecanoyl-CoA) (EC 1.3.3.6), encoded by COBRAProtein99.
- decanoyl-CoA_C31H54N7O17P3S + oxygen_O2 -> hydrogen peroxide_H2O2 + trans-dec-2-enoyl-CoA_C31H48N7O17P3S in the peroxisomal. acyl-CoA oxidase (decanoyl-CoA) (EC 1.3.3.6), encoded by COBRAProtein99.
- lauroyl-CoA_C33H58N7O17P3S + oxygen_O2 -> hydrogen peroxide_H2O2 + trans-dodec-2-enoyl-CoA_C33H52N7O17P3S in the peroxisomal. acyl-CoA oxidase (dodecanoyl-CoA) (EC 1.3.3.6), encoded by COBRAProtein99.
- oxygen_O2 + hexacosanoyl-CoA_C47H86N7O17P3S -> hydrogen peroxide_H2O2 + trans-hexacos-2-enoyl-CoA_C47H84N7O17P3S in the peroxisomal. acyl-CoA oxidase (hexacosanoyl-CoA) (EC 1.3.3.6), encoded by COBRAProtein99.
- myristoyl-CoA_C35H62N7O17P3S + oxygen_O2 -> hydrogen peroxide_H2O2 + trans-tetradec-2-enoyl-CoA_C35H56N7O17P3S in the peroxisomal. acyl-CoA oxidase (tetradecanoyl-CoA) (EC 1.3.3.6), encoded by COBRAProtein99.
- 21 H+_p+1 + 14 NADPH_C21H30N7O17P3 + acetyl-CoA_C23H38N7O17P3S + 7 malonyl-CoA_C24H38N7O19P3S -> 7 H2O_H2O + 14 NADP(+)_C21H28N7O17P3 + 7 coenzyme A_C21H36N7O16P3S + 7 carbon dioxide_CO2 + palmitoyl-CoA_C37H66N7O17P3S in the cytosol. fatty-acyl-CoA synthase (n-C16:0CoA), encoded by COBRAProtein878 and COBRAProtein879.
- 24 H+_p+1 + 16 NADPH_C21H30N7O17P3 + acetyl-CoA_C23H38N7O17P3S + 8 malonyl-CoA_C24H38N7O19P3S -> 8 H2O_H2O + 16 NADP(+)_C21H28N7O17P3 + 8 coenzyme A_C21H36N7O16P3S + 8 carbon dioxide_CO2 + stearoyl-CoA_C39H70N7O17P3S in the cytosol. fatty-acyl-CoA synthase (n-C18:0CoA), encoded by COBRAProtein878 and COBRAProtein879 and COBRAProtein85 and COBRAProtein880.
- coenzyme A_C21H36N7O16P3S + ATP_C10H16N5O13P3 + laurate_C12H24O2 -> diphosphate_H4O7P2 + lauroyl-CoA_C33H58N7O17P3S + AMP_C10H14N5O7P in the ER-membrane. fatty-acid--CoA ligase (dodecanoate), ER membrane, encoded by COBRAProtein887.
- coenzyme A_C21H36N7O16P3S + ATP_C10H16N5O13P3 + myristate_C14H28O2 -> diphosphate_H4O7P2 + myristoyl-CoA_C35H62N7O17P3S + AMP_C10H14N5O7P in the ER-membrane. fatty-acid--CoA ligase (tetradecanoate), ER membrane, encoded by COBRAProtein887.
- coenzyme A_C21H36N7O16P3S + ATP_C10H16N5O13P3 + palmitate_C16H32O2 -> diphosphate_H4O7P2 + palmitoyl-CoA_C37H66N7O17P3S + AMP_C10H14N5O7P in the ER-membrane. fatty-acid--CoA ligase (hexadecanoate), ER membrane, encoded by COBRAProtein887.
- coenzyme A_C21H36N7O16P3S + ATP_C10H16N5O13P3 + palmitoleate_C16H30O2 -> palmitoleoyl-CoA_C37H64N7O17P3S + diphosphate_H4O7P2 + AMP_C10H14N5O7P in the ER-membrane. fatty-acid--CoA ligase (hexadecenoate), ER membrane, encoded by COBRAProtein887.
- coenzyme A_C21H36N7O16P3S + ATP_C10H16N5O13P3 + stearate_C18H36O2 -> diphosphate_H4O7P2 + stearoyl-CoA_C39H70N7O17P3S + AMP_C10H14N5O7P in the ER-membrane. fatty-acid--CoA ligase (octadecanoate), ER membrane, encoded by COBRAProtein887.
- coenzyme A_C21H36N7O16P3S + ATP_C10H16N5O13P3 + oleate_C18H34O2 -> oleoyl-CoA_C39H68N7O17P3S + diphosphate_H4O7P2 + AMP_C10H14N5O7P in the ER-membrane. fatty-acid--CoA ligase (octadecenoate), ER membrane, encoded by COBRAProtein887.
- coenzyme A_C21H36N7O16P3S + ATP_C10H16N5O13P3 + laurate_C12H24O2 -> diphosphate_H4O7P2 + AMP_C10H14N5O7P + lauroyl-CoA_C33H58N7O17P3S in the lipid-particle. fatty-acid--CoA ligase (dodecanoate), lipid particle, encoded by COBRAProtein887.
- coenzyme A_C21H36N7O16P3S + ATP_C10H16N5O13P3 + myristate_C14H28O2 -> diphosphate_H4O7P2 + AMP_C10H14N5O7P + myristoyl-CoA_C35H62N7O17P3S in the lipid-particle. fatty-acid--CoA ligase (tetradecanoate), lipid particle, encoded by COBRAProtein887.
- coenzyme A_C21H36N7O16P3S + ATP_C10H16N5O13P3 + palmitate_C16H32O2 -> diphosphate_H4O7P2 + AMP_C10H14N5O7P + palmitoyl-CoA_C37H66N7O17P3S in the lipid-particle. fatty-acid--CoA ligase (hexadecanoate), lipid particle, encoded by COBRAProtein887.
- coenzyme A_C21H36N7O16P3S + ATP_C10H16N5O13P3 + palmitoleate_C16H30O2 -> diphosphate_H4O7P2 + AMP_C10H14N5O7P + palmitoleoyl-CoA_C37H64N7O17P3S in the lipid-particle. fatty-acid--CoA ligase (hexadecenoate), lipid particle, encoded by COBRAProtein887.
- coenzyme A_C21H36N7O16P3S + ATP_C10H16N5O13P3 + stearate_C18H36O2 -> diphosphate_H4O7P2 + AMP_C10H14N5O7P + stearoyl-CoA_C39H70N7O17P3S in the lipid-particle. fatty-acid--CoA ligase (octadecanoate), lipid particle, encoded by COBRAProtein887.
- coenzyme A_C21H36N7O16P3S + ATP_C10H16N5O13P3 + oleate_C18H34O2 -> diphosphate_H4O7P2 + AMP_C10H14N5O7P + oleoyl-CoA_C39H68N7O17P3S in the lipid-particle. fatty-acid--CoA ligase (octadecenoate), lipid particle, encoded by COBRAProtein887.
- coenzyme A_C21H36N7O16P3S + ATP_C10H16N5O13P3 + palmitoleate_C16H30O2 -> AMP_C10H14N5O7P + diphosphate_H4O7P2 + palmitoleoyl-CoA_C37H64N7O17P3S in the peroxisomal. fatty-acid--CoA ligase (hexadecenoate), peroxisome, encoded by COBRAProtein310.
- oxygen_O2 + palmitoleoyl-CoA_C37H64N7O17P3S -> hydrogen peroxide_H2O2 + trans-2,cis-9-hexadecadienoyl-CoA in the peroxisomal. acyl-CoA oxidase (palmitoleoyl-CoA) (EC 1.3.3.6), encoded by COBRAProtein308 or COBRAProtein890 or COBRAProtein304.
- H2O_H2O + trans-2,cis-9-hexadecadienoyl-CoA -> (R)-3-hydroxy-cis-hexadec-9-enoyl-CoA in the peroxisomal. 2-enoyl-CoA hydratase (3-hydroxy-cis-hexadec-9-enoyl-CoA), encoded by COBRAProtein45.
- NAD_C21H27N7O14P2 + (R)-3-hydroxy-cis-hexadec-9-enoyl-CoA -> H+_p+1 + NADH_C21H29N7O14P2 + 3-oxo-cis-hexadec-9-enoyl-CoA in the peroxisomal. 3-hydroxyacyl-CoA dehydrogenase (3-oxo-cis-hexadec-9-enoyl-CoA), encoded by COBRAProtein45.
- NAD_C21H27N7O14P2 + (R)-3-hydroxyhexacosanoyl-CoA <-> H+_p+1 + NADH_C21H29N7O14P2 + 3-oxohexacosanoyl-CoA_C47H84N7O18P3S in the peroxisomal. 3-hydroxyacyl-CoA dehydrogenase (3-oxohexacosanoyl-CoA), encoded by COBRAProtein45.
- H+_p+1 + NADPH_C21H30N7O17P3 + trans-2,trans-4-dodecadienoyl-CoA -> NADP(+)_C21H28N7O17P3 + trans-dodec-3-enoyl-CoA in the peroxisomal. 2,4-dienoyl-CoA reductase (trans-2,trans-4-dodecadienoyl-CoA), encoded by COBRAProtein892 or COBRAProtein893 or COBRAProtein894.
- trans-dodec-3-enoyl-CoA -> trans-dodec-2-enoyl-CoA_C33H52N7O17P3S in the peroxisomal. delta3,delta2-enoyl-CoA isomerase (trans-dodec-3-enoyl-CoA), encoded by COBRAProtein891.
- H+_p+1 + NADPH_C21H30N7O17P3 + trans-2,trans-4-tetradecadienoyl-CoA -> NADP(+)_C21H28N7O17P3 + trans-tetradec-3-enoyl-CoA in the peroxisomal. 2,4-dienoyl-CoA reductase (trans-2,trans-4-tetradecadienoyl-CoA), encoded by COBRAProtein892 or COBRAProtein893 or COBRAProtein894.
- trans-tetradec-3-enoyl-CoA -> trans-tetradec-2-enoyl-CoA_C35H56N7O17P3S in the peroxisomal. delta3,delta2-enoyl-CoA isomerase (trans-tetradec-3-enoyl-CoA), encoded by COBRAProtein891.
- coenzyme A_C21H36N7O16P3S + 3-oxohexacosanoyl-CoA_C47H84N7O18P3S -> acetyl-CoA_C23H38N7O17P3S + tetracosanoyl-CoA_C45H82N7O17P3S in the peroxisomal. acetyl-CoA C-acyltransferase (tetracosanoyl-CoA) (EC 2.3.1.16), encoded by COBRAProtein82.
- tetracosanoyl-CoA_C45H82N7O17P3S + oxygen_O2 -> hydrogen peroxide_H2O2 + trans-tetracos-2-enoyl-CoA in the peroxisomal. acyl-CoA oxidase (tetracosanoyl-CoA) (EC 1.3.3.6), encoded by COBRAProtein308 or COBRAProtein890 or COBRAProtein304.
- H2O_H2O + trans-tetracos-2-enoyl-CoA -> (R)-3-hydroxytetracosanoyl-CoA in the peroxisomal. 2-enoyl-CoA hydratase (3-hydroxytetracosanoyl-CoA) (EC 4.2.1.17), encoded by COBRAProtein45 or COBRAProtein883.
- NAD_C21H27N7O14P2 + (R)-3-hydroxytetracosanoyl-CoA -> H+_p+1 + NADH_C21H29N7O14P2 + 3-oxotetracosanoyl-CoA_C45H80N7O18P3S in the peroxisomal. 3-hydroxyacyl-CoA dehydrogenase (3-oxotetracosanoyl-CoA) (EC 1.1.1.35), encoded by COBRAProtein45.
- coenzyme A_C21H36N7O16P3S + 3-oxotetracosanoyl-CoA_C45H80N7O18P3S -> acetyl-CoA_C23H38N7O17P3S + docosanoyl-CoA_C43H78N7O17P3S in the peroxisomal. acetyl-CoA C-acyltransferase (docosanoyl-CoA) (EC 2.3.1.16), encoded by COBRAProtein82.
- oxygen_O2 + docosanoyl-CoA_C43H78N7O17P3S -> hydrogen peroxide_H2O2 + trans-docos-2-enoyl-CoA in the peroxisomal. acyl-CoA oxidase (docosanoyl-CoA) (EC 1.3.3.6), encoded by COBRAProtein308 or COBRAProtein890 or COBRAProtein304.
- H2O_H2O + trans-docos-2-enoyl-CoA -> (R)-3-hydroxydocosanoyl-CoA in the peroxisomal. 2-enoyl-CoA hydratase (3-hydroxydocosanoyl-CoA) (EC 4.2.1.17), encoded by COBRAProtein45 or COBRAProtein883.
- NAD_C21H27N7O14P2 + (R)-3-hydroxydocosanoyl-CoA -> H+_p+1 + NADH_C21H29N7O14P2 + 3-oxodocosanoyl-CoA_C43H76N7O18P3S in the peroxisomal. 3-hydroxyacyl-CoA dehydrogenase (3-oxodocosanoyl-CoA) (EC 1.1.1.35), encoded by COBRAProtein45.
- coenzyme A_C21H36N7O16P3S + 3-oxodocosanoyl-CoA_C43H76N7O18P3S -> acetyl-CoA_C23H38N7O17P3S + icosanoyl-CoA in the peroxisomal. acetyl-CoA C-acyltransferase (icosanoyl-CoA) (EC 2.3.1.16), encoded by COBRAProtein82.
- oxygen_O2 + icosanoyl-CoA -> hydrogen peroxide_H2O2 + trans-icos-2-enoyl-CoA in the peroxisomal. acyl-CoA oxidase (icosanoyl-CoA) (EC 1.3.3.6), encoded by COBRAProtein308 or COBRAProtein890 or COBRAProtein304.
- H2O_H2O + trans-icos-2-enoyl-CoA -> (R)-3-hydroxyicosanoyl-CoA in the peroxisomal. 2-enoyl-CoA hydratase (3-hydroxyicosanoyl-CoA) (EC 4.2.1.17), encoded by COBRAProtein45 or COBRAProtein883.
- NAD_C21H27N7O14P2 + (R)-3-hydroxyicosanoyl-CoA -> H+_p+1 + NADH_C21H29N7O14P2 + 3-oxoicosanoyl-CoA_C41H72N7O18P3S in the peroxisomal. 3-hydroxyacyl-CoA dehydrogenase (3-oxoicosanoyl-CoA) (EC 1.1.1.35), encoded by COBRAProtein45.
- coenzyme A_C21H36N7O16P3S + 3-oxoicosanoyl-CoA_C41H72N7O18P3S -> acetyl-CoA_C23H38N7O17P3S + stearoyl-CoA_C39H70N7O17P3S in the peroxisomal. acetyl-CoA C-acyltransferase (stearoyl-CoA) (EC 2.3.1.16), encoded by COBRAProtein82.
- oxygen_O2 + stearoyl-CoA_C39H70N7O17P3S -> hydrogen peroxide_H2O2 + trans-octadec-2-enoyl-CoA_C39H68N7O17P3S in the peroxisomal. acyl-CoA oxidase (octadecanoyl-CoA) (EC 1.3.3.6), encoded by COBRAProtein99.
- coenzyme A_C21H36N7O16P3S + 3-oxo-cis-hexadec-9-enoyl-CoA -> acetyl-CoA_C23H38N7O17P3S + cis-tetradec-7-enoyl-CoA in the peroxisomal. acetyl-CoA C-acyltransferase (cis-tetradec-7-enoyl-CoA), encoded by COBRAProtein82.
- oxygen_O2 + cis-tetradec-7-enoyl-CoA -> hydrogen peroxide_H2O2 + trans-2,cis-7-tetradecadienoyl-CoA in the peroxisomal. acyl-CoA oxidase (cis-tetradec-7-enoyl-CoA) (EC 1.3.3.6), encoded by COBRAProtein308 or COBRAProtein890 or COBRAProtein304.
- H2O_H2O + trans-2,cis-7-tetradecadienoyl-CoA -> (R)-3-hydroxy-cis-tetradec-7-enoyl-CoA in the peroxisomal. 2-enoyl-CoA hydratase (3-hydroxy-cis-tetradec-7-enoyl-CoA), encoded by COBRAProtein45.
- NAD_C21H27N7O14P2 + (R)-3-hydroxy-cis-tetradec-7-enoyl-CoA -> H+_p+1 + NADH_C21H29N7O14P2 + 3-oxo-cis-tetradec-7-enoyl-CoA in the peroxisomal. 3-hydroxyacyl-CoA dehydrogenase (3-oxo-cis-tetradec-7-enoyl-CoA), encoded by COBRAProtein45.
- coenzyme A_C21H36N7O16P3S + 3-oxo-cis-tetradec-7-enoyl-CoA -> acetyl-CoA_C23H38N7O17P3S + cis-dodec-5-enoyl-CoA in the peroxisomal. acetyl-CoA C-acyltransferase (cis-dodec-5-enoyl-CoA), encoded by COBRAProtein82.
- oxygen_O2 + cis-dodec-5-enoyl-CoA -> hydrogen peroxide_H2O2 + trans-2,cis-5-dodecadienoyl-CoA in the peroxisomal. acyl-CoA oxidase (cis-dodec-5-enoyl-CoA) (EC 1.3.3.6), encoded by COBRAProtein308 or COBRAProtein890 or COBRAProtein304.
- H2O_H2O + trans-2,cis-5-dodecadienoyl-CoA -> (R)-3-hydroxy-cis-dodec-5-enoyl-CoA in the peroxisomal. 2-enoyl-CoA hydratase (3-hydroxy-cis-dodec-5-enoyl-CoA), encoded by COBRAProtein45.
- NAD_C21H27N7O14P2 + (R)-3-hydroxy-cis-dodec-5-enoyl-CoA -> H+_p+1 + NADH_C21H29N7O14P2 + 3-oxo-cis-dodec-5-enoyl-CoA in the peroxisomal. 3-hydroxyacyl-CoA dehydrogenase (3-oxo-cis-dodec-5-enoyl-CoA), encoded by COBRAProtein45.
- coenzyme A_C21H36N7O16P3S + 3-oxo-cis-dodec-5-enoyl-CoA -> acetyl-CoA_C23H38N7O17P3S + cis-dec-3-enoyl-CoA in the peroxisomal. acetyl-CoA C-acyltransferase (cis-dec-3-enoyl-CoA), encoded by COBRAProtein82.
- cis-dec-3-enoyl-CoA -> trans-dec-2-enoyl-CoA_C31H48N7O17P3S in the peroxisomal. delta3,delta2-enoyl-CoA isomerase (cis-dec-3-enoyl-CoA), encoded by COBRAProtein891.
- trans-2,cis-5-dodecadienoyl-CoA -> trans-3,cis-5-dodecadienoyl-CoA in the peroxisomal. delta3,delta2-enoyl-CoA isomerase (trans-2,cis-5-dodecadienoyl-CoA), encoded by COBRAProtein891.
- trans-3,cis-5-dodecadienoyl-CoA -> trans-2,trans-4-dodecadienoyl-CoA in the peroxisomal. delta(3,5)-delta(2,4)-dienoyl-CoA isomerase (trans-3,cis-5-dodecadienoyl-CoA), encoded by COBRAProtein891.
- coenzyme A_C21H36N7O16P3S + ATP_C10H16N5O13P3 + stearate_C18H36O2 -> stearoyl-CoA_C39H70N7O17P3S + AMP_C10H14N5O7P + diphosphate_H4O7P2 in the peroxisomal. fatty-acid--CoA ligase (octadecanoate), peroxisome, encoded by COBRAProtein310.
- coenzyme A_C21H36N7O16P3S + ATP_C10H16N5O13P3 + oleate_C18H34O2 -> AMP_C10H14N5O7P + diphosphate_H4O7P2 + oleoyl-CoA_C39H68N7O17P3S in the peroxisomal. fatty-acid--CoA ligase (octadecenoate), peroxisome, encoded by COBRAProtein310.
- oxygen_O2 + oleoyl-CoA_C39H68N7O17P3S -> hydrogen peroxide_H2O2 + trans-2,cis-9-octadecadienoyl-CoA in the peroxisomal. acyl-CoA oxidase (oleoyl-CoA) (EC 1.3.3.6), encoded by COBRAProtein308 or COBRAProtein890 or COBRAProtein304.
- H2O_H2O + trans-2,cis-9-octadecadienoyl-CoA -> (R)-3-hydroxy-cis-octadec-9-enoyl-CoA in the peroxisomal. 2-enoyl-CoA hydratase (3-hydroxy-cis-octadec-9-enoyl-CoA), encoded by COBRAProtein45.
- NAD_C21H27N7O14P2 + (R)-3-hydroxy-cis-octadec-9-enoyl-CoA -> H+_p+1 + NADH_C21H29N7O14P2 + 3-oxo-cis-octadec-9-enoyl-CoA in the peroxisomal. 3-hydroxyacyl-CoA dehydrogenase (3-oxo-cis-octadec-9-enoyl-CoA), encoded by COBRAProtein45.
- coenzyme A_C21H36N7O16P3S + 3-oxo-cis-octadec-9-enoyl-CoA -> acetyl-CoA_C23H38N7O17P3S + cis-hexadec-7-enoyl-CoA in the peroxisomal. acetyl-CoA C-acyltransferase (cis-hexadec-7-enoyl-CoA), encoded by COBRAProtein82.
- oxygen_O2 + cis-hexadec-7-enoyl-CoA -> hydrogen peroxide_H2O2 + trans-2,cis-7-hexadecadienoyl-CoA in the peroxisomal. acyl-CoA oxidase (cis-hexadec-7-enoyl-CoA) (EC 1.3.3.6), encoded by COBRAProtein308 or COBRAProtein890 or COBRAProtein304.
- H2O_H2O + trans-2,cis-7-hexadecadienoyl-CoA -> (R)-3-hydroxy-cis-hexadec-7-enoyl-CoA in the peroxisomal. 2-enoyl-CoA hydratase (3-hydroxy-cis-hexadec-7-enoyl-CoA), encoded by COBRAProtein45.
- NAD_C21H27N7O14P2 + (R)-3-hydroxy-cis-hexadec-7-enoyl-CoA -> H+_p+1 + NADH_C21H29N7O14P2 + 3-oxo-cis-hexadec-7-enoyl-CoA in the peroxisomal. 3-hydroxyacyl-CoA dehydrogenase (3-oxo-cis-hexadec-7-enoyl-CoA), encoded by COBRAProtein45.
- coenzyme A_C21H36N7O16P3S + 3-oxo-cis-hexadec-7-enoyl-CoA -> acetyl-CoA_C23H38N7O17P3S + cis-tetradec-5-enoyl-CoA in the peroxisomal. acetyl-CoA C-acyltransferase (cis-tetradec-5-enoyl-CoA), encoded by COBRAProtein82.
- oxygen_O2 + cis-tetradec-5-enoyl-CoA -> hydrogen peroxide_H2O2 + trans-2,cis-5-tetradecadienoyl-CoA in the peroxisomal. acyl-CoA oxidase (cis-tetradec-5-enoyl-CoA) (EC 1.3.3.6), encoded by COBRAProtein308 or COBRAProtein890 or COBRAProtein304.
- H2O_H2O + trans-2,cis-5-tetradecadienoyl-CoA -> (R)-3-hydroxy-cis-tetradec-5-enoyl-CoA in the peroxisomal. 2-enoyl-CoA hydratase (3-hydroxy-cis-tetradec-5-enoyl-CoA), encoded by COBRAProtein45.
- NAD_C21H27N7O14P2 + (R)-3-hydroxy-cis-tetradec-5-enoyl-CoA -> H+_p+1 + NADH_C21H29N7O14P2 + 3-oxo-cis-tetradec-5-enoyl-CoA in the peroxisomal. 3-hydroxyacyl-CoA dehydrogenase (3-oxo-cis-tetradec-5-enoyl-CoA), encoded by COBRAProtein45.
- coenzyme A_C21H36N7O16P3S + 3-oxo-cis-tetradec-5-enoyl-CoA -> acetyl-CoA_C23H38N7O17P3S + cis-dodec-3-enoyl-CoA in the peroxisomal. acetyl-CoA C-acyltransferase (cis-dodec-3-enoyl-CoA), encoded by COBRAProtein82.
- cis-dodec-3-enoyl-CoA -> trans-dodec-2-enoyl-CoA_C33H52N7O17P3S in the peroxisomal. delta3,delta2-enoyl-CoA isomerase (cis-dodec-3-enoyl-CoA), encoded by COBRAProtein891.
- trans-2,cis-5-tetradecadienoyl-CoA -> trans-3,cis-5-tetradecadienoyl-CoA in the peroxisomal. delta3,delta2-enoyl-CoA isomerase (trans-2,cis-5-tetradecadienoyl-CoA), encoded by COBRAProtein891.
- trans-3,cis-5-tetradecadienoyl-CoA -> trans-2,trans-4-tetradecadienoyl-CoA in the peroxisomal. delta(3,5)-delta(2,4)-dienoyl-CoA isomerase (trans-3,cis-5-tetradecadienoyl-CoA), encoded by COBRAProtein891.
- ATP_C10H16N5O13P3 + coenzyme A_C21H36N7O16P3S + arachidate -> AMP_C10H14N5O7P + diphosphate_H4O7P2 + icosanoyl-CoA in the envelope. fatty-acid--CoA ligase (arachidate), cell envelope, encoded by COBRAProtein887.
- ATP_C10H16N5O13P3 + coenzyme A_C21H36N7O16P3S + behenate -> AMP_C10H14N5O7P + diphosphate_H4O7P2 + docosanoyl-CoA_C43H78N7O17P3S in the envelope. fatty-acid--CoA ligase (behenate), cell envelope, encoded by COBRAProtein887.
- ATP_C10H16N5O13P3 + coenzyme A_C21H36N7O16P3S + lignoceric acid_C24H48O2 -> AMP_C10H14N5O7P + diphosphate_H4O7P2 + tetracosanoyl-CoA_C45H82N7O17P3S in the envelope. fatty-acid--CoA ligase (lignoceric acid), cell envelope, encoded by COBRAProtein887.
- ATP_C10H16N5O13P3 + coenzyme A_C21H36N7O16P3S + cerotic acid_C26H52O2 -> AMP_C10H14N5O7P + diphosphate_H4O7P2 + hexacosanoyl-CoA_C47H86N7O17P3S in the envelope. fatty-acid--CoA ligase (cerotic acid), cell envelope, encoded by COBRAProtein887.
- coenzyme A_C21H36N7O16P3S + ATP_C10H16N5O13P3 + behenate -> diphosphate_H4O7P2 + docosanoyl-CoA_C43H78N7O17P3S + AMP_C10H14N5O7P in the ER-membrane. fatty-acid--CoA ligase (behenate), ER membrane, encoded by COBRAProtein887.
- coenzyme A_C21H36N7O16P3S + ATP_C10H16N5O13P3 + lignoceric acid_C24H48O2 -> diphosphate_H4O7P2 + tetracosanoyl-CoA_C45H82N7O17P3S + AMP_C10H14N5O7P in the ER-membrane. fatty-acid--CoA ligase (lignoceric acid), ER membrane, encoded by COBRAProtein887.
- coenzyme A_C21H36N7O16P3S + ATP_C10H16N5O13P3 + cerotic acid_C26H52O2 -> diphosphate_H4O7P2 + hexacosanoyl-CoA_C47H86N7O17P3S + AMP_C10H14N5O7P in the ER-membrane. fatty-acid--CoA ligase (cerotic acid), ER membrane, encoded by COBRAProtein887.
- coenzyme A_C21H36N7O16P3S + ATP_C10H16N5O13P3 + behenate -> diphosphate_H4O7P2 + AMP_C10H14N5O7P + docosanoyl-CoA_C43H78N7O17P3S in the lipid-particle. fatty-acid--CoA ligase (behenate), lipid particle, encoded by COBRAProtein887.
- coenzyme A_C21H36N7O16P3S + ATP_C10H16N5O13P3 + lignoceric acid_C24H48O2 -> diphosphate_H4O7P2 + AMP_C10H14N5O7P + tetracosanoyl-CoA_C45H82N7O17P3S in the lipid-particle. fatty-acid--CoA ligase (lignoceric acid), lipid particle, encoded by COBRAProtein887.
- coenzyme A_C21H36N7O16P3S + ATP_C10H16N5O13P3 + cerotic acid_C26H52O2 -> diphosphate_H4O7P2 + AMP_C10H14N5O7P + hexacosanoyl-CoA_C47H86N7O17P3S in the lipid-particle. fatty-acid--CoA ligase (cerotic acid), lipid particle, encoded by COBRAProtein887.
- octanoyl-CoA_C29H50N7O17P3S + oxygen_O2 -> hydrogen peroxide_H2O2 + trans-oct-2-enoyl-CoA in the peroxisomal. acyl-CoA oxidase (octanoyl-CoA) (EC 1.3.3.6), encoded by COBRAProtein99 or COBRAProtein890 or COBRAProtein304.
- H2O_H2O + trans-oct-2-enoyl-CoA -> (R)-3-hydroxyoctanoyl-CoA_C29H50N7O18P3S in the peroxisomal. 2-enoyl-CoA hydratase (3-hydroxyoctanoyl-CoA) (EC 4.2.1.17), encoded by COBRAProtein45.
- NAD_C21H27N7O14P2 + (R)-3-hydroxyoctanoyl-CoA_C29H50N7O18P3S -> H+_p+1 + NADH_C21H29N7O14P2 + 3-oxooctanoyl-CoA in the peroxisomal. 3-hydroxyacyl-CoA dehydrogenase (3-oxooctanoyl-CoA) (EC 1.1.1.35), encoded by COBRAProtein45.
- coenzyme A_C21H36N7O16P3S + 3-oxooctanoyl-CoA -> acetyl-CoA_C23H38N7O17P3S + hexanoyl-CoA_C27H46N7O17P3S in the peroxisomal. acetyl-CoA C-acyltransferase (hexanoyl-CoA) (EC 2.3.1.16), encoded by COBRAProtein82.
- oxygen_O2 + hexanoyl-CoA_C27H46N7O17P3S -> hydrogen peroxide_H2O2 + trans-hex-2-enoyl-CoA in the peroxisomal. acyl-CoA oxidase (hexanoyl-CoA) (EC 1.3.3.6), encoded by COBRAProtein99 or COBRAProtein890 or COBRAProtein304.
- H2O_H2O + trans-hex-2-enoyl-CoA -> (R)-3-hydroxyhexanoyl-CoA_C27H46N7O18P3S in the peroxisomal. 2-enoyl-CoA hydratase (3-hydroxyhexanoyl-CoA) (EC 4.2.1.17), encoded by COBRAProtein45.
- NAD_C21H27N7O14P2 + (R)-3-hydroxyhexanoyl-CoA_C27H46N7O18P3S -> H+_p+1 + NADH_C21H29N7O14P2 + 3-oxohexanoyl-CoA_C27H44N7O18P3S in the peroxisomal. 3-hydroxyacyl-CoA dehydrogenase (3-oxohexanoyl-CoA) (EC 1.1.1.35), encoded by COBRAProtein45.
- coenzyme A_C21H36N7O16P3S + 3-oxohexanoyl-CoA_C27H44N7O18P3S -> acetyl-CoA_C23H38N7O17P3S + butanoyl-CoA_C25H42N7O17P3S in the peroxisomal. acetyl-CoA C-acyltransferase (butanoyl-CoA) (EC 2.3.1.16), encoded by COBRAProtein82.
- oxygen_O2 + butanoyl-CoA_C25H42N7O17P3S -> hydrogen peroxide_H2O2 + trans-but-2-enoyl-CoA in the peroxisomal. acyl-CoA oxidase (butanoyl-CoA) (EC 1.3.3.6), encoded by COBRAProtein99 or COBRAProtein890 or COBRAProtein304.
- H2O_H2O + trans-but-2-enoyl-CoA -> (R)-3-hydroxybutanoyl-CoA_C25H42N7O18P3S in the peroxisomal. 2-enoyl-CoA hydratase (3-hydroxybutanoyl-CoA) (EC 4.2.1.17), encoded by COBRAProtein45.
- NAD_C21H27N7O14P2 + (R)-3-hydroxybutanoyl-CoA_C25H42N7O18P3S -> H+_p+1 + NADH_C21H29N7O14P2 + acetoacetyl-CoA_C25H40N7O18P3S in the peroxisomal. 3-hydroxyacyl-CoA dehydrogenase (3-oxobutanoyl-CoA) (EC 1.1.1.35), encoded by COBRAProtein45.
- coenzyme A_C21H36N7O16P3S + acetoacetyl-CoA_C25H40N7O18P3S -> 2 acetyl-CoA_C23H38N7O17P3S in the peroxisomal. acetyl-CoA C-acyltransferase (acetyl-CoA), encoded by COBRAProtein82.
- FAD_C27H33N9O15P2 + glutaryl-CoA_C26H42N7O19P3S -> carbon dioxide_CO2 + FADH2_C27H35N9O15P2 + crotonoyl-CoA_C25H40N7O17P3S in the mitochondria. glutaryl-CoA dehydrogenase, encoded by COBRAProtein548 and COBRAProtein547 and COBRAProtein386.